One subsystem of KBase model GCF_001543175.1, a genome-scale metabolic model of Aerococcus urinae: 3 reactions and 3 genes.
The model file names no subsystems; reactions are grouped by the subsystem or pathway that their identifiers have in BiGG, VMH, KEGG or MetaCyc, so a group may be only a fragment of its pathway.

1. acetaldehyde:NAD+ oxidoreductase (CoA-acetylating), EC 1.2.1.10
   NAD + CoA + Acetaldehyde <-> NADH + Acetyl-CoA + H+  (cytosol)
   Genes: adhE and AWM73_RS02295

2. (S)-3-hydroxyacyl-CoA:NAD+ oxidoreductase, EC 1.1.1.157, 1.1.1.35
   NAD + 4 H+ + (3S)-3-Hydroxyadipyl-CoA <-> NADH + 3-Oxoadipyl-CoA  (cytosol)
   Genes: AWM73_RS08770

3. L-Phenylalanine:2-oxoglutarate aminotransferase, EC 2.6.1.1, 2.6.1.5, 2.6.1.57
   L-Glutamate + Phenylpyruvate -> 2-Oxoglutarate + L-Phenylalanine  (cytosol)

Subsystem: Phenylalanine metabolism